One subsystem of iCN718 strain model 470.2929, a genome-scale metabolic model of Acinetobacter baumannii strain 470.2929: 9 reactions and 7 genes.

1. Glutamine-fructose-6-phosphate transaminase, EC 2.6.1.16
   D-Fructose 6-phosphate + L-Glutamine -> D-Glucosamine 6-phosphate + L-Glutamate  (cytosol)
   Genes: ABAYE0089

2. Phosphoglucosamine mutase, EC 5.4.2.10
   D-Glucosamine 1-phosphate <-> D-Glucosamine 6-phosphate  (cytosol)
   Genes: ABAYE0167

3. Glucosamine-1-phosphate N-acetyltransferase, EC 2.3.1.157, 2.3.1.4
   Acetyl-CoA + D-Glucosamine 1-phosphate -> N-Acetyl-D-glucosamine 1-phosphate + CoA + H+  (cytosol)
   Genes: ABAYE0090

4. UDP-N-acetylglucosamine diphosphorylase, EC 2.7.7.23
   N-Acetyl-D-glucosamine 1-phosphate + H+ + UTP C9H11N2O15P3 <-> Diphosphate + UDP-N-acetyl-D-glucosamine  (cytosol)
   Genes: ABAYE0090

5. UDP-N-acetyl-D-glucosamine 2-epimerase (Hydrolysis), EC 3.2.1.183, 5.1.3.14, 5.1.3.7
   H2O + UDP-N-acetyl-D-glucosamine <-> N-Acetyl-D-mannosamine + H+ + UDP C9H11N2O12P2  (cytosol)
   Genes: ABAYE0969

6. UDP-N-acetylglucosamine 2-epimerase, EC 5.1.3.14
   UDP-N-acetyl-D-glucosamine <-> UDP-N-acetyl-D-mannosamine  (cytosol)
   Genes: ABAYE0969

7. UDP-N-acetylglucosamine 1-carboxyvinyltransferase, EC 2.5.1.7
   Phosphoenolpyruvate + UDP-N-acetyl-D-glucosamine -> Phosphate + UDP-N-acetyl-3-O-(1-carboxyvinyl)-D-glucosamine  (cytosol)
   Genes: ABAYE3133

8. UDP-N-acetylenolpyruvoylglucosamine reductase, EC 1.3.1.98
   H+ + NADPH + UDP-N-acetyl-3-O-(1-carboxyvinyl)-D-glucosamine -> NADP+ + UDP-N-acetylmuramate  (cytosol)
   Genes: ABAYE1526

9. Beta-N-acetylhexosaminidase, cytosol, EC 3.2.1.52
   N,N'-diacetylchitobiose + H2O -> 2 N-Acetyl-D-glucosamine  (cytosol)
   Genes: ABAYE3272

Subsystem: Aminosugars metabolism